Lactobacillus taiwanensis strain 601a (Tjmoutinho/Lactobacillus): genome-scale metabolic model of Lactobacillus taiwanensis
File 508451.10.xml in the GitHub repository Tjmoutinho/Lactobacillus.

The model has 857 reactions, 941 metabolites and 397 genes. Metabolites by compartment: cytosol 851, extracellular 90.
The model file names no subsystems; reactions are grouped by the subsystem or pathway that their identifiers have in BiGG, VMH, KEGG or MetaCyc, so a group may be only a fragment of its pathway.

Subsystems (reactions, genes):
- Reactions with no subsystem: 238, 172
- Transport: 95, 59
- Exchange and demand reactions: 91, 0
- Pyrimidine metabolism: 37, 34
- Purine metabolism: 35, 26
- Glycolysis / Gluconeogenesis: 17, 23
- Galactose metabolism: 15, 15
- Porphyrin and chlorophyll metabolism: 15, 1
- Amino sugar and nucleotide sugar metabolism: 14, 12
- Pentose phosphate pathway: 14, 15
- Pantothenate and CoA biosynthesis: 9, 4
- Alanine, aspartate and glutamate metabolism: 9, 8
- Terpenoid backbone biosynthesis: 9, 9
- Starch and sucrose metabolism: 8, 7
- Glycerophospholipid metabolism: 8, 7
- One carbon pool by folate: 8, 5
- Nicotinate and nicotinamide metabolism: 8, 7
- Peptidoglycan biosynthesis: 7, 4
- Lysine biosynthesis: 7, 4
- Glycine, serine and threonine metabolism: 7, 10
- Pentose and glucuronate interconversions: 7, 7
- Naphthalene degradation: 7, 3
- Ubiquinone and other terpenoid-quinone biosynthesis: 7, 1
- Propanoate metabolism: 6, 9
- Primary bile acid biosynthesis: 6, 2
- Arginine and proline metabolism: 6, 4
- Pyruvate metabolism: 6, 8
- Fatty acid elongation: 6, 1
- Fructose and mannose metabolism: 6, 6
- Anthocyanin biosynthesis: 6, 1
- Thiamine metabolism: 6, 5
- Streptomycin biosynthesis: 5, 6
- Tryptophan metabolism: 5, 2
- Vitamin B6 metabolism: 5, 3
- Cysteine and methionine metabolism: 4, 6
- Atrazine degradation: 4, 3
- Retinol metabolism: 4, 3
- Histidine metabolism: 4, 4
- Tyrosine metabolism: 4, 4
- Valine, leucine and isoleucine degradation: 4, 1
- Sphingolipid metabolism: 3, 2
- Geraniol degradation: 3, 1
- Drug metabolism - cytochrome P450: 3, 2
- Glutathione metabolism: 3, 3
- D-Glutamine and D-glutamate metabolism: 3, 3
- Limonene and pinene degradation: 2, 1
- Methane metabolism: 2, 4
- Citrate cycle (TCA cycle): 2, 2
- Ascorbate and aldarate metabolism: 2, 2
- Taurine and hypotaurine metabolism: 2, 3
- Phenylalanine metabolism: 2, 2
- Fatty Acid Degradation: 2, 3
- Steroid biosynthesis: 2, 1
- Riboflavin metabolism: 2, 1
- Carbon fixation in photosynthetic organisms: 2, 2
- Ether lipid metabolism: 2, 1
- Polycyclic aromatic hydrocarbon degradation: 2, 1
- Chloroalkane and chloroalkene degradation: 2, 2
- D-Alanine metabolism: 2, 2
- Carotenoid biosynthesis: 2, 2
- Glycosphingolipid biosynthesis - ganglio series: 2, 2
- Benzoate degradation: 2, 1
- Folate biosynthesis: 2, 1
- glycine betaine biosynthesis IV (from glycine): 2, 0
- Fatty acid biosynthesis: 2, 0
- superpathway of chorismate metabolism: 2, 0
- S-adenosyl-L-methionine cycle I: 1, 1
- (aminomethyl)phosphonate degradation: 1, 1
- beta-Alanine metabolism: 1, 1
- Phosphonate and phosphinate metabolism: 1, 1
- pyruvate fermentation to opines: 1, 1
- L-proline biosynthesis II (from arginine): 1, 1
- poly(ribitol phosphate) wall teichoic acid biosynthesis I (B. subtilis): 1, 1
- fructan biosynthesis: 1, 1
- glycerol degradation I: 1, 1
- citrate lyase activation: 1, 1
- Clavulanic acid biosynthesis: 1, 1
- Synthesis and degradation of ketone bodies: 1, 1
- succinoglycan biosynthesis: 1, 1
- Lysine degradation: 1, 0
- Flavone and flavonol biosynthesis: 1, 1
- Butanoate metabolism: 1, 1
- rubber biosynthesis: 1, 1
- Nitrogen metabolism: 1, 1
- sophoraflavanone G biosynthesis: 1, 1
- glycerol degradation V: 1, 3
- heterolactic fermentation: 1, 1
- ATP biosynthesis: 1, 5
- Lipopolysaccharide biosynthesis: 1, 1
- superpathway of methylglyoxal degradation: 1, 1
- aerobic respiration I (cytochrome c): 1, 1
- dibenzothiophene desulfurization: 1, 1
- lactose degradation II: 1, 1
- Cyanoamino acid metabolism: 1, 1
- ophiobolin F biosynthesis: 1, 1
- Metabolism of xenobiotics by cytochrome P450: 1, 2
- L-lysine biosynthesis V: 1, 1
- Glycerolipid metabolism: 1, 2
- Drug metabolism - other enzymes: 1, 1
- C5-Branched dibasic acid metabolism: 1, 1
- sedoheptulose bisphosphate bypass: 1, 3
- Glyoxylate and dicarboxylate metabolism: 1, 1
- pentose phosphate pathway (oxidative branch) I: 1, 2
- superpathway of pentose and pentitol degradation: 1, 2
- enterobacterial common antigen biosynthesis: 1, 0
- L-isoleucine degradation I: 1, 0
- L-leucine degradation I: 1, 0

Biomass reaction GramPositiveBiomass auto biomass: 41.2914 ATP + 0.00793966 NAD + 0.00793966 NADP + 0.00793966 CoA + 0.00793966 FAD + 0.00793966 Pyridoxal phosphate + 0.00793966 S-Adenosyl-L-methionine + 0.261005 L-Glutamate + 0.00793966 Heme + 0.00793966 Mn2+ + 0.409331 Glycine + 0.00793966 Zn2+ + 0.267561 L-Alanine + 0.0424026 GTP + 0.323695 L-Lysine + 0.148326 L-Aspartate + 0.00793966 GSH + 0.00793966 Sulfate + 0.193398 L-Arginine + 0.0261242 CTP + 0.261005 L-Glutamine + 0.216753 L-Serine + 0.00793966 TPP + 0.00793966 Cu2+ + 0.113498 L-Methionine + 0.0282247 UTP + 0.00793966 Ca2+ + 0.0544956 L-Tryptophan + 0.176189 L-Phenylalanine + 41.257 H+ + 0.11104 L-Tyrosine + 0.056954 L-Cysteine + 0.00793966 Tetrahydrofolate + 0.00793966 Cl- + 0.34746 L-Leucine + 0.0177447 dATP + 0.00793966 Putrescine + 0.0819482 L-Histidine + 0.161028 L-Proline + 0.148326 L-Asparagine + 0.00793966 Co2+ + 0.307716 L-Valine + 0.186842 L-Threonine + 0.00793966 Calomide + 0.00793966 10-Formyltetrahydrofolate + 0.00793966 K+ + 0.00793966 Riboflavin + 0.00913309 dGTP + 0.00793966 Mg + 0.00793966 Spermidine + 0.270429 L-Isoleucine + 0.00793966 5-Methyltetrahydrofolate + 0.00913309 dCTP + 0.0177447 TTP + 0.00793966 Siroheme + 0.00180606 Bactoprenyl diphosphate + 0.00793966 Fe2+ + 0.00793966 fe3 + 0.00180606 tcam + 0.00793966 ACP + 0.00793966 2-Demethylmenaquinone 8 + 0.00793966 Menaquinone 8 + 0.00858713 phosphatidylethanolamine dioctadecanoyl + 0.00858713 Phosphatidylglycerol dioctadecanoyl + 0.00793966 Ubiquinone-8 + 0.00180606 Peptidoglycan polymer (n subunits) + 0.00180606 glycerol teichoic acid (n=45), linked, unsubstituted + 0.00180606 glycerol teichoic acid (n=45), linked, D-ala substituted + 0.00180606 glycerol teichoic acid (n=45), linked, glucose substituted + 0.00858713 Diisoheptadecanoylphosphatidylethanolamine + 0.00858713 Dianteisoheptadecanoylphosphatidylethanolamine + 0.00858713 Diisoheptadecanoylphosphatidylglycerol + 0.00858713 Dianteisoheptadecanoylphosphatidylglycerol + 0.00180606 Stearoyllipoteichoic acid (n=24), linked, unsubstituted + 0.00180606 Isoheptadecanoyllipoteichoic acid (n=24), linked, unsubstituted + 0.00180606 Anteisoheptadecanoyllipoteichoic acid (n=24), linked, unsubstituted + 0.00180606 Stearoyllipoteichoic acid (n=24), linked, glucose substituted + 0.00180606 Isoheptadecanoyllipoteichoic acid (n=24), linked, glucose substituted + 0.00180606 Anteisoheptadecanoyllipoteichoic acid (n=24), linked, glucose substituted + 0.00180606 Stearoyllipoteichoic acid (n=24), linked, N-acetyl-D-glucosamine + 0.00180606 Isoheptadecanoyllipoteichoic acid (n=24), linked, N-acetyl-D-glucosamine + 0.00180606 Anteisoheptadecanoyllipoteichoic acid (n=24), linked, N-acetyl-D-glucosamine + 0.00180606 Stearoyllipoteichoic acid (n=24), linked, D-alanine substituted + 0.00180606 Isoheptadecanoyllipoteichoic acid (n=24), linked, D-alanine substituted + 0.00180606 Anteisoheptadecanoyllipoteichoic acid (n=24), linked, D-alanine substituted + 0.00858713 Stearoylcardiolipin (B. subtilis) + 0.00858713 Isoheptadecanoylcardiolipin (B. subtilis) + 0.00858713 Anteisoheptadecanoylcardiolipin (B. subtilis) + Protein biosynthesis + DNA replication + RNA transcription => 45.354 H2O + 41.257 ADP + 41.2491 Phosphate + 0.184902 PPi + 0.00793966 Dimethylbenzimidazole + 0.00793966 Cobinamide + Biomass + 0.00793966 apo-ACP + 0.00722423 Peptidoglycan polymer (n-1 subunits)